A KEGG organism pathway
Organism: Calliphora vicina (urban bluebottle blowfly) (Eukaryotes > Animals > Insects > Diptera)
Derived from the reference map by orthology, which does not show that the pathway is active here.
Only part of this genome's gene assignments is listed here.

## Reactions
- 6-Hydroxyhexanoic acid => Adipate semialdehyde. 6-Hydroxyhexanoic acid + NADP+ <=> Adipate semialdehyde + NADPH + H+ (R05231, EC 1.1.1.2). Catalysed by alcohol dehydrogenase (NADP+): 135955767.
- 1-Hydroxymethylnaphthalene => 1-Naphthaldehyde. 1-Hydroxymethylnaphthalene + NAD+ <=> 1-Naphthaldehyde + NADH + H+ (R06917, EC 1.1.1.1). Catalysed by S-(hydroxymethyl)glutathione dehydrogenase / alcohol dehydrogenase: Fdh (135949311).
- (2-Naphthyl)methanol => 2-Naphthaldehyde. (2-Naphthyl)methanol + NAD+ <=> 2-Naphthaldehyde + NADH + H+ (R06927, EC 1.1.1.1). Catalysed by S-(hydroxymethyl)glutathione dehydrogenase / alcohol dehydrogenase: Fdh.

Name of this pathway: Degradation of aromatic compounds - Calliphora vicina (urban bluebottle blowfly)
KEGG pathway cvj01220
Class: Pathway map
